Organism: Homo sapiens
Category: Metabolic

Description:
A triglyceride (TG, triacylglycerol, TAG, or triacylglyceride) is an ester derived from glycerol and three fatty acids. Triglycerides are the main constituents of body fat in humans and other animals, as well as vegetable fat. They are also present in the blood to enable the bidirectional transference of adipose fat and blood glucose from the liver, and are a major component of human skin oils. (Wikipedia) De novo biosynthesis of triglycerides is also known as the phosphatidic acid pathway, and it is mainly associated with the liver and adipose tissue. All membrane-localized enzymes are coloured dark green in the image. First, dihydroxyacetone phosphate (or glycerone phosphate) from glycolysis is used by the cytosolic enzyme glycerol-3-phosphate dehydrogenase [NAD(+)] to synthesize sn-glycerol 3-phosphate. Second, the mitochondrial outer membrane enzyme glycerol-3-phosphate acyltransferase esterifies an acyl-group to the sn-1 position of sn-glycerol 3-phosphate to form 1-acyl-sn-glycerol 3-phosphate (lysophosphatidic acid or LPA). The next three steps are localized to the endoplasmic reticulum membrane. The enzyme 1-acyl-sn-glycerol-3-phosphate acyltransferase converts LPA into phosphatidic acid (1,2-diacyl-sn-glycerol 3-phosphate) by esterifying an acyl-group to the sn-2 position of the glycerol backbone. Next, magnesium-dependent phosphatidate phosphatase catalyzes the conversion of phosphatidic acid into diacylglycerol. Last, the enzyme diacylglycerol O-acyltransferase synthesizes triacylglycerol from diacylglycerol and a fatty acyl-CoA.

Reactions and transport:
1. NADH + Dihydroxyacetone phosphate + Hydrogen Ion => NAD + Glycerol 3-phosphate; catalyst: Glycerol-3-phosphate dehydrogenase [NAD(+)], cytoplasmic (GPD1)
2. Docosadienoyl-CoA + Glycerol 3-phosphate => Coenzyme A + LPA(22:2(13Z,16Z)/0:0); catalyst: Glycerol-3-phosphate acyltransferase 1, mitochondrial (GPAM)
3. Tetracosanoyl-CoA + LPA(22:2(13Z,16Z)/0:0) => Coenzyme A + PA(22:2(13Z,16Z)/24:0); catalyst: 1-acyl-sn-glycerol-3-phosphate acyltransferase alpha (AGPAT1)
4. Water + PA(22:2(13Z,16Z)/24:0) => Phosphate + DG(22:2(13Z,16Z)/24:0/0:0); catalyst: Phosphatidate phosphatase LPIN1 (LPIN1)
5. Clupanodonoyl-CoA + DG(22:2(13Z,16Z)/24:0/0:0) => Coenzyme A + TG(22:2(13Z,16Z)/24:0/22:5(7Z,10Z,13Z,16Z,19Z)); catalyst: Diacylglycerol O-acyltransferase 1 (DGAT1)

Linked pathways:
Glycolysis via Dihydroxyacetone phosphate

Proteins:
Glycerol-3-phosphate acyltransferase 1, mitochondrial (GPAM, Q9HCL2); Glycerol-3-phosphate dehydrogenase [NAD(+)], cytoplasmic (GPD1, P21695); 1-acyl-sn-glycerol-3-phosphate acyltransferase alpha (AGPAT1, Q99943); Diacylglycerol O-acyltransferase 1 (DGAT1, O75907); Phosphatidate phosphatase LPIN1 (LPIN1, Q14693)

Metabolites:
Clupanodonoyl-CoA; Coenzyme A; DG(22:2(13Z,16Z)/24:0/0:0); Dihydroxyacetone phosphate; Docosadienoyl-CoA; Glycerol 3-phosphate; Hydrogen Ion; LPA(22:2(13Z,16Z)/0:0); NAD; NADH; PA(22:2(13Z,16Z)/24:0); Phosphate; TG(22:2(13Z,16Z)/24:0/22:5(7Z,10Z,13Z,16Z,19Z)); Tetracosanoyl-CoA; Water

References:
PMID 18238778, PMID 21873652, PMID 16214399, PMID 8944226, PMID 24549054, PMID 7772607, PMID 14702039, PMID 17974005

Pathway: De Novo Triacylglycerol Biosynthesis TG(22:2(13Z,16Z)/24:0/22:5(7Z,10Z,13Z,16Z,19Z)) (SMP0025036, PW025911)